Lysine metabolism in Halomonas
Subsystem of HalomonasmodelV3 (EnuhBlaise/Halomonas-elongata-Genome-Scale-Model), a genome-scale metabolic model of Halomonas. It holds 16 reactions and 13 genes.
The model file names no subsystems; reactions are grouped by the subsystem or pathway that their identifiers have in BiGG, VMH, KEGG or MetaCyc, so a group may be only a fragment of its pathway.

1. Lysine oxygenase, EC 1.13.12.2
   L-Lysine + O2 → CO2 + H+ + H2O + 5-Aminopentanamide  (cytosol)
   Genes: fig_2745_489_peg_2857

2. APENTAMAH, EC 3.5.1.30
   H2O + 5-Aminopentanamide → 5-Aminopentanoate + Ammonia  (cytosol)
   Genes: fig_2745_489_peg_65

3. 5-aminopentanoate:2-oxoglutarate aminotransferase, EC 2.6.1.48
   2-Oxoglutarate + 5-Aminopentanoate ⇌ L-Glutamate + 5-Oxopentanoate  (cytosol)
   Genes: fig_2745_489_peg_1351

4. 2 aminoadipate transaminase, EC 2.6.1.39
   L-Glutamate + 2 Oxoadipate ⇌ 2-Oxoglutarate + L 2 Aminoadipate  (cytosol)

5. Glutarate-semialdehyde:NAD+ oxidoreductase, EC 1.2.1.20
   H2O + NAD+ + 5-Oxopentanoate → 2 H+ + NADH + Glutarate  (cytosol)
   Genes: fig_2745_489_peg_2263 or fig_2745_489_peg_3471 or fig_2745_489_peg_97

6. Glutaryl-CoA synthetase, EC 6.2.1.6
   ATP + CoA + Glutarate → ADP + Phosphate + Glutaryl-CoA  (cytosol)
   Genes: fig_2745_489_peg_1310

7. Glutaryl-CoA dehydrogenase (citosol), EC 1.3.99.7
   FAD + H+ + Glutaryl-CoA → Crotonoyl-CoA + CO2 + FADH2  (cytosol)
   Genes: fig_2745_489_peg_2208

8. Lysine racemase, EC 5.1.1.9
   L-Lysine ⇌ D-Lysine  (cytosol)

9. D Lysinepyruvate aminotransferase
   Pyruvate + D-Lysine ⇌ D-Alanine + 6-Amino-2-oxohexanoate  (cytosol)

10. PPD2CSPp spontaneous cyclization reaction
   6-Amino-2-oxohexanoate ⇌ H2O + Delta1-Piperideine-2-carboxylate  (cytosol)

11. L PipecolateNADP 2 oxidoreductase, EC 1.5.1.21
   H+ + NADPH + Delta1-Piperideine-2-carboxylate → NADP+ + L-Pipecolate  (cytosol)
   Genes: fig_2745_489_peg_2290

12. L Pipecolateoxygen 1 6 oxidoreductase, EC 1.5.3.7
   O2 + L-Pipecolate → H+ + Hydrogen peroxide + 2,3,4,5-Tetrahydropyridine-2-carboxylate  (cytosol)
   Genes: fig_2745_489_peg_1833

13. AAPSAS, EC 1.2.1.31, 1.4.1.18
   H+ + H2O + 2,3,4,5-Tetrahydropyridine-2-carboxylate ⇌ L 2 Aminoadipate 6 semialdehyde  (cytosol)

14. L-aminoadipate-semialdehyde dehydrogenase (NADH), EC 1.2.1.31
   H2O + NAD+ + L 2 Aminoadipate 6 semialdehyde → 2 H+ + NADH + L 2 Aminoadipate  (cytosol)
   Genes: fig_2745_489_peg_1836

15. 2 Oxoadipatelipoamde 2 oxidoreductase decarboxylating and acceptor succinylating, EC 1.2.4.2
   H+ + 2 Oxoadipate + Lipoamide → CO2 + S-Glutaryldihydrolipoamide  (cytosol)
   Genes: fig_2745_489_peg_1307

16. Glutaryl CoAdihydrolipoamide S succinyltransferase, EC 2.3.1.61
   CoA + S-Glutaryldihydrolipoamide → Dihydrolipoamide + Glutaryl-CoA  (cytosol)
   Genes: fig_2745_489_peg_1306